Galactose metabolism in Lactobacillus delbrueckii
Subsystem of 1584.0 (lanl/friendlyNets), a genome-scale metabolic model of Lactobacillus delbrueckii. It holds 12 reactions and 17 genes.
The model file names no subsystems; reactions are grouped by the subsystem or pathway that their identifiers have in BiGG, VMH, KEGG or MetaCyc, so a group may be only a fragment of its pathway.

reaction | equation | compartment | EC | gene rule | PMID
rxn00214_c0: UDPglucose 4-epimerase | UDP-glucose ⇌ UDP-galactose | cytosol | 5.1.3.2 | UNL39540.1 | -
rxn00358_c0: UDP-D-galactopyranose furanomutase | UDP-galactose ⇌ UDP-D-galacto-1,4-furanose | cytosol | 5.4.99.9 | UNL39389.1 or UNL37927.1 | -
rxn00701_c0: UDPglucose:alpha-D-galactose-1-phosphate uridylyltransferase | UDP-glucose + D-Galactose 1-phosphate ⇌ UDP-galactose + Glucose-1-phosphate | cytosol | 2.7.7.12 | UNL38854.1 | -
rxn00575_c0: sucrose glucohydrolase | Sucrose + H2O → D-Fructose + D-Glucose | cytosol | 3.2.1.10, 3.2.1.20, 3.2.1.48 | UNL39531.1 | -
rxn06934_c0: Protein-N(pai)-phosphohistidine:sugar N(pai)-phosphotransferase | Dulcose + Protein N-pros-phosphohistidine ⇌ Galactitol 1-phosphate + Protein histidine | cytosol | 2.7.1.69 | UNL38219.1 or UNL38594.1 or UNL38241.1 | -
rxn03504_c0: N-Acetyl-D-galactosamine 6-phosphate amidohydrolase | N-Acetyl-D-galactosamine 6-phosphate + H2O ⇌ D-Galactosamine 6-phosphate + Acetate | cytosol | 3.5.1.25 | UNL38202.1 | -
rxn02332_c0: Lactose 6-phosphate 6-phosphogalactohydrolase | H2O + Lactose-6-phosphate → beta-D-Glucose + 6-Phospho-D-galactose | cytosol | 3.2.1.85 | UNL38848.1 | -
rxn02318_c0: D-Galactose 6-phosphate ketol-isomerase | 6-Phospho-D-galactose ⇌ D-Tagatose 6-phosphate | cytosol | 5.3.1.26 | UNL38840.1 or UNL38839.1 | -
rxn02314_c0: ATP:D-tagatose-6-phosphate 1-phosphotransferase | D-Tagatose 6-phosphate + ATP → D-Tagatose 1,6-biphosphate + ADP + H+ | cytosol | 2.7.1.11, 2.7.1.144, 2.7.1.56 | UNL38843.1 or UNL38944.1 or UNL39532.1 | -
rxn00787_c0: D-tagatose 1,6-bisphosphate D-glyceraldehyde-3-phosphate-lyase (glycerone-phosphate-forming) | D-Tagatose 1,6-biphosphate ⇌ Glycerone-phosphate + Glyceraldehyde3-phosphate | cytosol | 4.1.2.40 | UNL38844.1 | -
rxn00808_c0: ATP:D-galactose 1-phosphotransferase | ATP + Galactose → ADP + H+ + D-Galactose 1-phosphate | cytosol | 2.7.1.6 | UNL38853.1 | -
rxn00355_c0: UTP:alpha-D-galactose-1-phosphate uridylyltransferase | D-Galactose 1-phosphate + UTP → PPi + UDP-galactose | cytosol | 2.7.7.10 | UNL38854.1 | -

Genes: UNL38843.1, UNL38944.1, UNL39532.1, UNL39540.1, UNL38844.1, UNL39531.1, UNL39389.1, UNL37927.1, UNL38219.1, UNL38594.1, UNL38241.1, UNL38840.1, UNL38839.1, UNL38854.1, UNL38202.1, UNL38848.1, UNL38853.1